A KEGG organism pathway
Organism: Candidatus Profftella armatura (Diaphorina cf. continua) (Prokaryotes > Bacteria > Betaproteobacteria > Profftella)
Projected from a reference pathway through KEGG orthologs, so not all of it need apply to this organism.
Only part of this genome's gene assignments is listed here.

## Reactions
* L-Tyrosine => L-Tyrosyl-tRNA(Tyr). ATP + L-Tyrosine + tRNA(Tyr) <=> AMP + Diphosphate + L-Tyrosyl-tRNA(Tyr) (R02918, EC 6.1.1.1). Catalysed by tyrosyl-tRNA synthetase: tyrS (PADco_2410).
* L-Alanine => L-Alanyl-tRNA. ATP + L-Alanine + tRNA(Ala) <=> AMP + Diphosphate + L-Alanyl-tRNA (R03038, EC 6.1.1.7). Catalysed by alanyl-tRNA synthetase: alaS (PADco_3100).
* L-Arginine => L-Arginyl-tRNA(Arg). ATP + L-Arginine + tRNA(Arg) <=> AMP + Diphosphate + L-Arginyl-tRNA(Arg) (R03646, EC 6.1.1.19). Catalysed by arginyl-tRNA synthetase: argS (PADco_0990).
* L-Asparaginyl-tRNA(Asn) => L-Aspartyl-tRNA(Asn). L-Asparaginyl-tRNA(Asn) + L-Glutamate + Orthophosphate + ADP <=> L-Aspartyl-tRNA(Asn) + L-Glutamine + ATP + H2O (R04212, EC 6.3.5.6). Catalysed by aspartyl-tRNA(Asn)/glutamyl-tRNA(Gln) amidotransferase subunit A: gatA (PADco_2110); aspartyl-tRNA(Asn)/glutamyl-tRNA(Gln) amidotransferase subunit B: gatB (PADco_2100); aspartyl-tRNA(Asn)/glutamyl-tRNA(Gln) amidotransferase subunit C: gatC (PADco_2120).
* L-Cysteine => L-Cysteinyl-tRNA(Cys). ATP + L-Cysteine + tRNA(Cys) <=> AMP + Diphosphate + L-Cysteinyl-tRNA(Cys) (R03650, EC 6.1.1.16). Catalysed by cysteinyl-tRNA synthetase: cysS (PADco_2690).
* L-Glutamine => Glutaminyl-tRNA. ATP + L-Glutamine + tRNA(Gln) <=> AMP + Diphosphate + Glutaminyl-tRNA (R03652, EC 6.1.1.18). Catalysed by glutaminyl-tRNA synthetase: glnS (PADco_2850).
* Glutaminyl-tRNA => L-Glutamyl-tRNA(Gln). Glutaminyl-tRNA + L-Glutamate + Orthophosphate + ADP <=> L-Glutamyl-tRNA(Gln) + L-Glutamine + ATP + H2O (R03905, EC 6.3.5.7). Catalysed by aspartyl-tRNA(Asn)/glutamyl-tRNA(Gln) amidotransferase subunit A: gatA; aspartyl-tRNA(Asn)/glutamyl-tRNA(Gln) amidotransferase subunit B: gatB; aspartyl-tRNA(Asn)/glutamyl-tRNA(Gln) amidotransferase subunit C: gatC.
* Glycine => Glycyl-tRNA(Gly). ATP + Glycine + tRNA(Gly) <=> AMP + Diphosphate + Glycyl-tRNA(Gly) (R03654, EC 6.1.1.14). Catalysed by glycyl-tRNA synthetase alpha chain: glyQ (PADco_2270); glycyl-tRNA synthetase beta chain: glyS (PADco_2260).
* L-Histidine => L-Histidyl-tRNA(His). ATP + L-Histidine + tRNA(His) <=> AMP + Diphosphate + L-Histidyl-tRNA(His) (R03655, EC 6.1.1.21). Catalysed by histidyl-tRNA synthetase: hisS (PADco_0860).
* L-Isoleucine => L-Isoleucyl-tRNA(Ile). ATP + L-Isoleucine + tRNA(Ile) <=> AMP + Diphosphate + L-Isoleucyl-tRNA(Ile) (R03656, EC 6.1.1.5). Catalysed by isoleucyl-tRNA synthetase: ileS (PADco_3580).
* L-Leucine => L-Leucyl-tRNA. ATP + L-Leucine + tRNA(Leu) <=> AMP + Diphosphate + L-Leucyl-tRNA (R03657, EC 6.1.1.4). Catalysed by leucyl-tRNA synthetase: leuS (PADco_2200).
* L-Lysine => L-Lysyl-tRNA. ATP + L-Lysine + tRNA(Lys) <=> AMP + Diphosphate + L-Lysyl-tRNA (R03658, EC 6.1.1.6). Catalysed by lysyl-tRNA synthetase, class II: lysS (PADco_0120).
* L-Methionine => L-Methionyl-tRNA. ATP + L-Methionine + tRNA(Met) <=> AMP + Diphosphate + L-Methionyl-tRNA (R03659, EC 6.1.1.10). Catalysed by methionyl-tRNA synthetase: metG (PADco_1450).
* L-Methionyl-tRNA + 10-Formyltetrahydrofolate <=> Tetrahydrofolate + N-Formylmethionyl-tRNA (R03940, EC 2.1.2.9). Catalysed by methionyl-tRNA formyltransferase: fmt (PADco_1000).
* L-Phenylalanine => L-Phenylalanyl-tRNA(Phe). ATP + L-Phenylalanine + tRNA(Phe) <=> AMP + Diphosphate + L-Phenylalanyl-tRNA(Phe) (R03660, EC 6.1.1.20). Catalysed by phenylalanyl-tRNA synthetase alpha chain: pheS (PADco_0710); phenylalanyl-tRNA synthetase beta chain: pheT (PADco_0720).
* L-Proline => L-Prolyl-tRNA(Pro). ATP + L-Proline + tRNA(Pro) <=> AMP + Diphosphate + L-Prolyl-tRNA(Pro) (R03661, EC 6.1.1.15). Catalysed by prolyl-tRNA synthetase: proS (PADco_0590).
* L-Serine => L-Seryl-tRNA(Ser). ATP + L-Serine + tRNA(Ser) <=> AMP + Diphosphate + L-Seryl-tRNA(Ser) (R03662, EC 6.1.1.11). Catalysed by seryl-tRNA synthetase: serS (PADco_1910).
* L-Threonine => L-Threonyl-tRNA(Thr). ATP + L-Threonine + tRNA(Thr) <=> AMP + Diphosphate + L-Threonyl-tRNA(Thr) (R03663, EC 6.1.1.3). Catalysed by threonyl-tRNA synthetase: thrS (PADco_0670).
* L-Tryptophan => L-Tryptophanyl-tRNA(Trp). ATP + L-Tryptophan + tRNA(Trp) <=> AMP + Diphosphate + L-Tryptophanyl-tRNA(Trp) (R03664, EC 6.1.1.2). Catalysed by tryptophanyl-tRNA synthetase: trpS (PADco_2140).
* L-Valine => L-Valyl-tRNA(Val). ATP + L-Valine + tRNA(Val) <=> AMP + Diphosphate + L-Valyl-tRNA(Val) (R03665, EC 6.1.1.9). Catalysed by valyl-tRNA synthetase: valS (PADco_2340).
* L-Aspartate => L-Aspartyl-tRNA(Asp). tRNA(Asp) + L-Aspartate + ATP <=> L-Aspartyl-tRNA(Asp) + Diphosphate + AMP (R05577, EC 6.1.1.12). Catalysed by aspartyl-tRNA synthetase: aspS (PADco_3190).
* L-Glutamate => L-Glutamyl-tRNA(Glu). tRNA(Glu) + L-Glutamate + ATP <=> L-Glutamyl-tRNA(Glu) + Diphosphate + AMP (R05578, EC 6.1.1.17). Catalysed by glutamyl-tRNA synthetase: gltX (PADco_1460).
* L-Serine => L-Seryl-tRNA(Sec). ATP + L-Serine + tRNA(Sec) <=> AMP + Diphosphate + L-Seryl-tRNA(Sec) (R08218, EC 6.1.1.11). Catalysed by seryl-tRNA synthetase: serS.

## Other genes on the map
* PADco_t0330: tRNA-Asp [K14221]

The pathway described above: Aminoacyl-tRNA biosynthesis - Candidatus Profftella armatura (Diaphorina cf. continua)
KEGG pathway parm00970
Class: Genetic Information Processing > Translation
